A KEGG organism pathway
Organism: Mycoplasma mycoides subsp. capri LC 95010 (Prokaryotes > Bacteria > Mycoplasmatota > Mycoplasma)
Projected from a reference pathway through KEGG orthologs, so not all of it need apply to this organism.

Genes
- rpoB (MLC_8110): DNA directed RNA polymerase beta chain [K03043; EC 2.7.7.6]
- rpoC (MLC_8100): DNA directed RNA polymerase beta' chain [K03046; EC 2.7.7.6]
- rpoA (MLC_6710): DNA directed RNA polymerase alpha chain [K03040; EC 2.7.7.6]
- rpoE (MLC_1200): DNA directed RNA polymerase delta chain [K03048]

Name of this pathway: RNA polymerase - Mycoplasma mycoides subsp. capri LC 95010
KEGG pathway mml03020
Class: Genetic Information Processing > Transcription
